AGORA2 Escherichia coli 99 0670: CoA synthesis
Organism: Escherichia coli 99 0670
13 reactions and 12 genes.

1. ATP:Pantothenate 4-Phosphotransferase (r0578), EC 2.7.1.33
   ATP + pantetheine <=> ADP + H+ + Pantetheine 4-phosphate  (cytosol)
   Genes: 1005423.3.63_7.peg

2. Phosphopantetheine Adenylyltransferase (Ec 2.7.7.3) (PTPAT)
   ATP + H+ + Pantetheine 4-phosphate => Dephospho-CoA + Diphosphate  (cytosol)
   Genes: 1005423.3.4587_15.peg

3. Dephospho Coenzyme A Kinase (DPCOAK), EC 2.7.1.24
   ATP + Dephospho-CoA => ADP + CoA + H+  (cytosol)
   Genes: 1005423.3.365_12.peg

4. 2 dehydropantoate formaldehyde lyase 3 methyl 2 oxobutanoate forming (2DHPL)
   2-Dehydropantoate <=> 3-methyl-2-oxobutanoate + formaldehyde  (cytosol)
   Genes: BC77_RS01325

5. 3-methyl-2-oxobutanoate hydroxymethyltransferase (MOHMT), EC 2.1.2.11
   3-methyl-2-oxobutanoate + H2O + 5,10-Methylenetetrahydrofolate => 2-Dehydropantoate + 5,6,7,8-Tetrahydrofolate  (cytosol)
   Genes: 1005423.3.398.peg

6. 2-dehydropantoate 2-reductase (DPR), EC 1.1.1.169
   2-Dehydropantoate + H+ + NADPH => NADP+ + (R)-Pantoate  (cytosol)
   Genes: 1005423.3.755.peg

7. pantothenate synthase (PANTS), EC 6.3.2.1
   beta-alanine + ATP + (R)-Pantoate => AMP + H+ + (R)-Pantothenate + Diphosphate  (cytosol)
   Genes: 1005423.3.397.peg

8. Pantothenate Kinase (PNTK), EC 2.7.1.33
   ATP + (R)-Pantothenate => D-4-Phosphopantothenate + ADP + H+  (cytosol)
   Genes: 1005423.3.63_7.peg

9. Phosphopantothenate-Cysteine Ligase (PPNCL3), EC 6.3.2.-, 6.3.2.5
   D-4-Phosphopantothenate + ATP + L-cysteine => N-((R)-4-Phosphopantothenoyl)-L-cysteine + AMP + H+ + Diphosphate  (cytosol)
   Genes: BC77_RS03075

10. Phosphopantothenoylcysteine Decarboxylase (PPCDC), EC 4.1.1.36
   N-((R)-4-Phosphopantothenoyl)-L-cysteine + H+ => CO2 + Pantetheine 4-phosphate  (cytosol)
   Genes: 1005423.3.4592.peg

11. (R)-4-Phosphopantothenate:L-Cysteine Ligase Ec:6.3.2.5 (r0671)
   D-4-Phosphopantothenate + CTP + L-cysteine => N-((R)-4-Phosphopantothenoyl)-L-cysteine + CMP + H+ + Diphosphate  (cytosol)
   Genes: 1005423.3.4592.peg

12. acyl-carrier protein synthase (ACPS1), EC 2.7.8.7
   apoprotein + CoA => acyl carrier protein + H+ + adenosine 3,5-bismonophosphate(4-)  (cytosol)
   Genes: BC77_RS16335 or BC77_RS07980

13. [acyl-carrier-protein] phosphodiesterase (ACPpds), EC 3.1.4.14
   acyl carrier protein + H2O => apoprotein + H+ + Pantetheine 4-phosphate  (cytosol)
   Genes: BC77_RS20530